SRR9275246.asm1 (Gibbons-Lab/2021_microbiome_course_data): Redox Metabolism
Organism: an organism or community that the file does not name
4 reactions and 4 genes.
The model file names no subsystems; reactions are grouped by the subsystem or pathway that their identifiers have in BiGG, VMH, KEGG or MetaCyc, so a group may be only a fragment of its pathway.

1. Aldehyde dehydrogenase  formaldehyde  NAD (ALDD1), EC 1.2.1.46
   Formaldehyde + H2O + NAD+ → Formate + 2 H+ + NADH  (cytosol)
   Genes: k141_24_18 or k141_9_22

2. Formyl coa hydrolase (FCOAH2), EC 3.1.2.10
   Formyl-CoA(4-) + H2O → CoA + Formate + H+  (cytosol)
   Genes: k141_24_81

3. CMCBTFL
   Carboxymycobactin T (R=8 carbon, final carbon is carboxyl group) [cytosol] + Iron (Fe3+) [extracellular space] → Iron(III) chelated carboxymycobactin T (R=8 carbon, final carbon is carboxyl group) [cytosol]
   Genes: k141_20_42

4. CMCBTFU
   Iron(III) chelated carboxymycobactin T (R=8 carbon, final carbon is carboxyl group) → Carboxymycobactin T (R=8 carbon, final carbon is carboxyl group) + Iron (Fe3+) + H+  (cytosol)
   Genes: k141_20_42